One subsystem of Reduced_model_CF_ZeLa_P8_Bio147 (LewisLabUCSD/iCHO3K), a genome-scale metabolic model of an organism or community that the file does not name: 3 reactions and 3 genes.

- d-alanine [cytosol] → d-alanine [peroxisome]. D-Alanine transport to perixosome, no gene assigned.
- h2o + o2 + d-alanine → pyruvate + hydrogen peroxide + ammonium in the peroxisome. D-Alanine Oxidase (x) (EC 1.4.3.19, 1.4.3.3), encoded by Dao.
- H+ [cytosol] + pyruvate [cytosol] ⇌ pyruvate [peroxisome] + H+ [peroxisome]. pyruvate peroxisomal transport via proton symport, encoded by Slc16a1 or Slc16a7.

Genes: Dao, Slc16a1, Slc16a7

Subsystem: D-ALANINE METABOLISM